One subsystem of D2R18 (sirno/niche_expansion_data), a genome-scale metabolic model of an organism or community that the file does not name: 14 reactions and 9 genes.
The model file names no subsystems; reactions are grouped by the subsystem or pathway that their identifiers have in BiGG, VMH, KEGG or MetaCyc, so a group may be only a fragment of its pathway.

1. Fatty acid biosynthesis (n-C10:0)
   Acetoacetyl-ACP + 11 H+ + 3 Malonyl-[acyl-carrier protein] + 8 NADPH → 3 Acyl carrier protein + 3 CO2 + Decanoyl-ACP (n-C10:0ACP) + 4 H2O + 8 NADP+  (cytosol)
   Genes: SEED_fig_6666666_289147_peg_111 or SEED_fig_6666666_289147_peg_2580

2. Fatty acid biosynthesis (n-C12:0)
   Decanoyl-ACP (n-C10:0ACP) + 3 H+ + Malonyl-[acyl-carrier protein] + 2 NADPH → Acyl carrier protein + CO2 + Dodecanoyl-ACP (n-C12:0ACP) + H2O + 2 NADP+  (cytosol)
   Genes: SEED_fig_6666666_289147_peg_111 or SEED_fig_6666666_289147_peg_2580

3. Fatty acid biosynthesis (n-C14:0)
   Dodecanoyl-ACP (n-C12:0ACP) + 3 H+ + Malonyl-[acyl-carrier protein] + 2 NADPH → Acyl carrier protein + CO2 + H2O + Myristoyl-ACP (n-C14:0ACP) + 2 NADP+  (cytosol)
   Genes: SEED_fig_6666666_289147_peg_111 or SEED_fig_6666666_289147_peg_2580

4. Fatty acid biosynthesis (n-C16:0)
   3 H+ + Malonyl-[acyl-carrier protein] + Myristoyl-ACP (n-C14:0ACP) + 2 NADPH → Acyl carrier protein + CO2 + H2O + 2 NADP+ + Palmitoyl-ACP (n-C16:0ACP)  (cytosol)
   Genes: SEED_fig_6666666_289147_peg_111 or SEED_fig_6666666_289147_peg_2580

5. Fatty acid biosynthesis (n-C18:0)
   3 H+ + Malonyl-[acyl-carrier protein] + 2 NADPH + Palmitoyl-ACP (n-C16:0ACP) → Acyl carrier protein + CO2 + H2O + 2 NADP+ + Octadecanoyl-ACP (n-C18:0ACP)  (cytosol)
   Genes: SEED_fig_6666666_289147_peg_111 or SEED_fig_6666666_289147_peg_2580

6. Fatty acid biosynthesis (n-C18:1)
   2 H+ + Malonyl-[acyl-carrier protein] + NADPH + Palmitoyl-ACP (n-C16:0ACP) → Acyl carrier protein + CO2 + H2O + NADP+ + Cis-octadec-11-enoyl-[acyl-carrier protein] (n-C18:1)  (cytosol)
   Genes: SEED_fig_6666666_289147_peg_111 or SEED_fig_6666666_289147_peg_2580

7. KAS HP2
   2 H+ + Malonyl-[acyl-carrier protein] + NADPH + Palmitoyl-ACP (n-C16:0ACP) → (R)-3-Hydroxyoctadecanoyl-[acyl-carrier protein] + Acyl carrier protein + CO2 + NADP+  (cytosol)
   Genes: SEED_fig_6666666_289147_peg_111 or SEED_fig_6666666_289147_peg_2580 or (SEED_fig_6666666_289147_peg_2332 and SEED_fig_6666666_289147_peg_531)

8. Fatty acid biosynthesis (n-C16:1)
   2 H+ + Malonyl-[acyl-carrier protein] + Myristoyl-ACP (n-C14:0ACP) + NADPH → Acyl carrier protein + CO2 + H2O + Cis-hexadec-9-enoyl-[acyl-carrier protein] (n-C16:1) + NADP+  (cytosol)
   Genes: SEED_fig_6666666_289147_peg_111 or SEED_fig_6666666_289147_peg_2580

9. KAS HP
   2 H+ + Malonyl-[acyl-carrier protein] + Myristoyl-ACP (n-C14:0ACP) + NADPH → R-3-hydroxypalmitoyl-[acyl-carrier protein] + Acyl carrier protein + CO2 + NADP+  (cytosol)
   Genes: SEED_fig_6666666_289147_peg_111 or SEED_fig_6666666_289147_peg_2580

10. Fatty acid biosynthesis (n-C14:1)
   Dodecanoyl-ACP (n-C12:0ACP) + 2 H+ + Malonyl-[acyl-carrier protein] + NADPH → Acyl carrier protein + CO2 + H2O + NADP+ + Cis-tetradec-7-enoyl-[acyl-carrier protein] (n-C14:1)  (cytosol)
   Genes: SEED_fig_6666666_289147_peg_111 or SEED_fig_6666666_289147_peg_2580

11. C180SN
   Acetoacetyl-ACP + 23 H+ + 7 Malonyl-[acyl-carrier protein] + 16 NADPH → 7 Acyl carrier protein + 7 CO2 + 8 H2O + 16 NADP+ + Octadecanoyl-ACP (n-C18:0ACP)  (cytosol)
   Genes: SEED_fig_6666666_289147_peg_2332 and SEED_fig_6666666_289147_peg_531

12. B-ketoacyl synthetase (octadecanoate), EC 2.3.1.41
   Acetyl-CoA + 23 H+ + 8 Malonyl-CoA + 16 NADPH → 8 CO2 + 9 CoA + 7 H2O + 16 NADP+ + Octadecanoate (n-C18:0)  (cytosol)
   Genes: (SEED_fig_6666666_289147_peg_2354 and SEED_fig_6666666_289147_peg_2415) or (SEED_fig_6666666_289147_peg_2332 and SEED_fig_6666666_289147_peg_2501 and SEED_fig_6666666_289147_peg_2506 and SEED_fig_6666666_289147_peg_3506) or (SEED_fig_6666666_289147_peg_2415 and SEED_fig_6666666_289147_peg_2501 and SEED_fig_6666666_289147_peg_2506 and SEED_fig_6666666_289147_peg_3506 and SEED_fig_6666666_289147_peg_531)

13. B-ketoacyl synthetase (n-C18:1)
   Acetyl-CoA + 22 H+ + 8 Malonyl-CoA + 15 NADPH → 8 CO2 + 9 CoA + 7 H2O + 15 NADP+ + Octadecenoate (n-C18:1)  (cytosol)
   Genes: (SEED_fig_6666666_289147_peg_2354 and SEED_fig_6666666_289147_peg_2415) or (SEED_fig_6666666_289147_peg_2332 and SEED_fig_6666666_289147_peg_2501 and SEED_fig_6666666_289147_peg_2506 and SEED_fig_6666666_289147_peg_3506) or (SEED_fig_6666666_289147_peg_2415 and SEED_fig_6666666_289147_peg_2501 and SEED_fig_6666666_289147_peg_2506 and SEED_fig_6666666_289147_peg_3506 and SEED_fig_6666666_289147_peg_531)

14. B-ketoacyl synthetase (n-C16:1)
   Acetyl-CoA + 19 H+ + 7 Malonyl-CoA + 13 NADPH → 7 CO2 + 8 CoA + 6 H2O + Hexadecenoate (n-C16:1) + 13 NADP+  (cytosol)
   Genes: (SEED_fig_6666666_289147_peg_2354 and SEED_fig_6666666_289147_peg_2415) or (SEED_fig_6666666_289147_peg_2332 and SEED_fig_6666666_289147_peg_2501 and SEED_fig_6666666_289147_peg_2506 and SEED_fig_6666666_289147_peg_3506) or (SEED_fig_6666666_289147_peg_2415 and SEED_fig_6666666_289147_peg_2501 and SEED_fig_6666666_289147_peg_2506 and SEED_fig_6666666_289147_peg_3506 and SEED_fig_6666666_289147_peg_531)

Genes: SEED_fig_6666666_289147_peg_111, SEED_fig_6666666_289147_peg_2580, SEED_fig_6666666_289147_peg_2332, SEED_fig_6666666_289147_peg_531, SEED_fig_6666666_289147_peg_2354, SEED_fig_6666666_289147_peg_2415, SEED_fig_6666666_289147_peg_2501, SEED_fig_6666666_289147_peg_2506, SEED_fig_6666666_289147_peg_3506

Subsystem: Fatty acid synthesis